One subsystem of blankName (saracardoso/Metabolic_Models), a genome-scale metabolic model of Homo sapiens: 8 reactions and 7 genes.

- 3-sulfinoalanine + AKG + H+ => 3-sulfinylpyruvic acid + glutamate in the cytosol. MAR03861 (EC 2.6.1.1), encoded by GOT1.
- 3-sulfinylpyruvic acid + H2O => H+ + pyruvate + sulfite in the cytosol. MAR03851, no gene assigned.
- 3-sulfinylpyruvic acid + H2O => H+ + pyruvate + sulfite in the mitochondria. MAR03866, no gene assigned. Closed in the default model.
- SAM + THF => 5-methyl-THF + SAH in the cytosol. MAR03915 (EC 2.1.1.8), encoded by HNMT.
- H2O + PAP => AMP + Pi in the cytosol. MAR04084 (EC 3.1.3.7), encoded by BPNT2 or BPNT1. PMID 10224133.
- H2O + PAPS => adenylyl sulfate + Pi in the cytosol. MAR04187 (EC 3.1.3.7), encoded by BPNT2 or BPNT1. PMID 10224133.
- dimethylglycine + H+ + SAH => SAM + sarcosine in the cytosol. MAR04701 (EC 1.5.8.4), encoded by SARDH or DMGDH.
- H2O + H2S2O3 => 2 H+ + H2S + sulfate in the cytosol. MAR04840 (EC 1.1.1.50), encoded by AKR1C4.

Genes: GOT1, HNMT, BPNT2, BPNT1, SARDH, DMGDH, AKR1C4

Subsystem: Sulfur metabolism